Valine, leucine, and isoleucine metabolism in Acinetobacter baumannii ABNIH11
Subsystem of AGORA2 Acinetobacter baumannii ABNIH11, a genome-scale metabolic model of Acinetobacter baumannii ABNIH11, version 2.01. It holds 36 reactions and 44 genes.

1. 3-hydroxyisobutyryl-CoA hydrolase (3HBCOAHL), EC 3.1.2.4
   (S)-3-Hydroxyisobutyryl-CoA + H2O => 3-hydroxy-2-methylpropanoate + CoA + H+  (cytosol)
   Genes: ABNIH11_RS37025 or ABNIH11_RS22935

2. 3 hydroxyisobutyrate dehydrogenase (HIBD), EC 1.1.1.31
   3-hydroxy-2-methylpropanoate + NAD+ => 2-methyl-3-oxopropanoate + H+ + NADH  (cytosol)
   Genes: ABNIH11_RS37005 or (ABNIH11_RS27195 or ABNIH11_RS31210 or ABNIH11_RS20730 or ABNIH11_RS35035 or ABNIH11_RS27125)

3. methylmalonate-semialdehyde dehydrogenase (MMSAD1), EC 1.2.1.27
   2-methyl-3-oxopropanoate + CoA + NAD+ => CO2 + NADH + Propanoyl-CoA  (cytosol)
   Genes: ABNIH11_RS28600 or ABNIH11_RS37000

4. acyl-CoA dehydrogenase (Isobutiryl-CoA) (ACOADH2), EC 1.3.8.1
   2 isobutyryl-CoA(4-) + O2 => 2 2-Methylprop-2-enoyl-CoA + 2 H2O  (cytosol)
   Genes: ABNIH11_RS35050 or ABNIH11_RS35805 or ABNIH11_RS34995 or ABNIH11_RS27120 or ABNIH11_RS37015

5. 2-Methylpropanoyl-coa[c]:(acceptor) 2,3-oxidoreductase (IBCOAMPO), EC 1.3.8.1, 1.3.8.7, 1.3.99.12
   FAD + isobutyryl-CoA(4-) <=> 2-Methylprop-2-enoyl-CoA + FADH2  (cytosol)
   Genes: ABNIH11_RS25435

6. dihydroxy-acid dehydratase (2,3-dihydroxy-3-methylbutanoate) (DHAD1), EC 4.2.1.9
   (R)-2,3-Dihydroxy-3-methylbutanoate => 3-methyl-2-oxobutanoate + H2O  (cytosol)
   Genes: 1094475.3.2511.peg

7. 3-methyl-2-oxobutanoate synthase (3MOBS), EC 2.3.3.13, 4.1.3.12
   3-Carboxy-3-hydroxy-4-methylpentanoate + CoA + H+ <=> 3-methyl-2-oxobutanoate + Acetyl-CoA + H2O  (cytosol)
   Genes: 1094475.3.1380.peg

8. Valine Transaminase (VALTA), EC 2.6.1.42, 2.6.1.6
   2-Oxoglutarate + L-valine <=> 3-methyl-2-oxobutanoate + L-glutamate  (cytosol)
   Genes: 1094475.3.287_18.peg

9. Isoleucine Transaminase (ILETA), EC 2.6.1.42
   2-Oxoglutarate + L-isoleucine <=> 3-methyl-2-oxopentanoate + L-glutamate  (cytosol)
   Genes: 1094475.3.287_18.peg

10. 2-oxoisovalerate dehydrogenase (acylating; 3-methyl-2-oxopentanoate) (OIVD3), EC 1.2.1.25
   3-methyl-2-oxopentanoate + CoA + NAD+ => 2-methylbutanoyl-CoA(4-) + CO2 + NADH  (cytosol)

11. (S)-2-methylbutanoyl-coa[c]:acceptor 2,3-oxidoreductase (2MECOAOX), EC 1.3.8.1, 1.3.8.7, 1.3.99.12
   2-methylbutanoyl-CoA(4-) + FAD <=> 2-methylcrotonoyl-CoA(4-) + FADH2  (cytosol)
   Genes: ABNIH11_RS25435

12. (S)-2-methylbutanoyl-CoA:oxygen 2,3-oxidoreductase (ACOAD20), EC 1.3.8.1
   2 2-methylbutanoyl-CoA(4-) + O2 => 2 2-methylcrotonoyl-CoA(4-) + 2 H2O  (cytosol)
   Genes: (ABNIH11_RS38625 or ABNIH11_RS26150 or ABNIH11_RS35175 or ABNIH11_RS38680 or ABNIH11_RS37050 or ABNIH11_RS29720) or (ABNIH11_RS35050 or ABNIH11_RS35805 or ABNIH11_RS34995 or ABNIH11_RS27120 or ABNIH11_RS37015)

13. Leucine Transaminase (LEUTA), EC 2.6.1.42, 2.6.1.6, 2.6.1.67
   2-Oxoglutarate + L-leucine <=> 4-methyl-2-oxopentanoate + L-glutamate  (cytosol)
   Genes: 1094475.3.287_18.peg

14. 2-oxoisovalerate dehydrogenase (acylating; 4-methyl-2-oxopentaoate) (OIVD1r), EC 1.2.1.25
   4-methyl-2-oxopentanoate + CoA + NAD+ <=> CO2 + Isovaleryl-CoA + NADH  (cytosol)

15. 3-Methylbutanoyl-CoA:(acceptor) 2,3-oxidoreductase (ACOAD8), EC 1.3.8.4
   FAD + Isovaleryl-CoA <=> 3-methylbut-2-enoyl-CoA(4-) + FADH2  (cytosol)
   Genes: ABNIH11_RS32570

16. Methylcrotonyl-CoA carboxylase (MCCCr), EC 6.4.1.4
   3-methylbut-2-enoyl-CoA(4-) + ATP + Bicarbonate <=> trans-3-methylglutaconyl-CoA(5-) + ADP + H+ + phosphate  (cytosol)
   Genes: ABNIH11_RS32555 or (unknown gene and ABNIH11_RS32565)

17. (S)-3-Hydroxy-3-methylglutaryl-CoA hydro-lyase (MGCOAH), EC 4.2.1.18
   Hydroxymethylglutaryl-CoA <=> trans-3-methylglutaconyl-CoA(5-) + H2O  (cytosol)
   Genes: ABNIH11_RS32560

18. (2R,3S)-3-methylmalate:NAD+ oxidoreductase (IPMD2)
   D-erythro-3-Methylmalate + NAD+ => 2-Oxobutanoate + CO2 + NADH  (cytosol)
   Genes: 1094475.3.1435.peg

19. (S)-2-Aceto-2-hydroxybutanoate pyruvate-lyase (carboxylating) (ACHBPL), EC 2.2.1.6
   2-Oxobutanoate + Hydroxy ethyl Thiamin diphosphate <=> (S)-2-Aceto-2-hydroxybutanoate + Thiamine diphosphate  (cytosol)
   Genes: 1094475.3.3132_6.peg or 1094475.3.3133_7.peg

20. (S)-2-Aceto-2-hydroxybutanoate isomerase (2AHBUTI), EC 1.1.1.86, 5.4.99.3
   (S)-2-Aceto-2-hydroxybutanoate <=> (R)-3-Hydroxy-3-methyl-2-oxopentanoate  (cytosol)
   Genes: ABNIH11_RS36105

21. (R)-2,3-Dihydroxy-3-methylpentanoate:NADP+ oxidoreductase (23DHMPO), EC 1.1.1.86
   (R)-2,3-Dihydroxy-3-methylpentanoate + NADP+ <=> (R)-3-Hydroxy-3-methyl-2-oxopentanoate + H+ + NADPH  (cytosol)
   Genes: ABNIH11_RS36105

22. ketol-acid reductoisomerase (2-Acetolactate) (KARA2), EC 1.1.1.86
   (S)-2-Aceto-2-hydroxybutanoate + H+ + NADPH <=> (R)-2,3-Dihydroxy-3-methylpentanoate + NADP+  (cytosol)
   Genes: 1094475.3.3134.peg

23. Dihydroxy-acid dehydratase (2,3-dihydroxy-3-methylpentanoate) (DHAD2), EC 4.2.1.9
   (R)-2,3-Dihydroxy-3-methylpentanoate => 3-methyl-2-oxopentanoate + H2O  (cytosol)
   Genes: 1094475.3.2511.peg

24. pyruvatethiamin diphosphate acetaldehydetransferase (ACLS_a), EC 2.2.1.6
   H+ + Pyruvate + Thiamine diphosphate => CO2 + Hydroxy ethyl Thiamin diphosphate  (cytosol)
   Genes: ABNIH11_RS23410 or (ABNIH11_RS36100 and ABNIH11_RS36095) or ABNIH11_RS22020

25. 2-Acetolactate pyruvate-lyase (carboxylating) (ACLS_b), EC 2.2.1.6
   (S)-2-Acetolactate + Thiamine diphosphate <=> Hydroxy ethyl Thiamin diphosphate + Pyruvate  (cytosol)
   Genes: 1094475.3.3132_6.peg or 1094475.3.3133_7.peg

26. Lipoamide synthase (LPAMS), EC 1.2.4.1
   S-Acetyldihydrolipoamide + Thiamine diphosphate => Hydroxy ethyl Thiamin diphosphate + lipoamide  (cytosol)
   Genes: ABNIH11_RS22020

27. 3-isopropylmalate dehydrogenase (EC 1.1.1.85) (IPMDr)
   3-Carboxy-2-hydroxy-4-methylpentanoate + NAD+ <=> 3-Carboxy-4-methyl-2-oxopentanoate + H+ + NADH  (cytosol)
   Genes: 1094475.3.1435.peg

28. 2-Oxo-4-methyl-3-carboxypentanoate decarboxylation (OMCDC), EC 1.1.1.85
   3-Carboxy-4-methyl-2-oxopentanoate + H+ => 4-methyl-2-oxopentanoate + CO2  (cytosol)

29. 3-isopropylmalate dehydratase (IPPMIa), EC 4.2.1.33
   3-Carboxy-2-hydroxy-4-methylpentanoate <=> 2-Isopropylmaleate + H2O  (cytosol)
   Genes: 1094475.3.1437_16.peg or 1094475.3.1438_15.peg

30. 2-isopropylmalate hydratase (IPPMIb), EC 4.2.1.33
   2-Isopropylmaleate + H2O <=> 3-Carboxy-3-hydroxy-4-methylpentanoate  (cytosol)
   Genes: 1094475.3.1437_16.peg or 1094475.3.1438_15.peg

31. ketol-acid reductoisomerase (2,3-dihydroxy-3-methylbutanoate) (KARA1), EC 1.1.1.86
   (R)-2,3-Dihydroxy-3-methylbutanoate + NADP+ <=> (S)-2-Acetolactate + H+ + NADPH  (cytosol)
   Genes: 1094475.3.3134.peg

32. (S)-2-Acetolactate isomerase (ALACI), EC 5.4.99.3, 1.1.1.86
   (S)-2-Acetolactate <=> 2-Oxo-3-hydroxyisovalerate  (cytosol)
   Genes: 1094475.3.3134.peg

33. ketol-acid reductoisomerase (2,3-dihydroxy-3-methylbutanoate) (KARA3), EC 1.1.1.86
   (R)-2,3-Dihydroxy-3-methylbutanoate + NADP+ <=> 2-Oxo-3-hydroxyisovalerate + H+ + NADPH  (cytosol)
   Genes: 1094475.3.3134.peg

34. 2-Methylacetyl-CoA thiolase (MACCOAT), EC 2.3.1.16
   2-methylacetoacetyl-CoA(4-) + CoA => Acetyl-CoA + Propanoyl-CoA  (cytosol)
   Genes: ABNIH11_RS27200 or ABNIH11_RS28510 or ABNIH11_RS24140 or ABNIH11_RS20725

35. methylmalonate-semialdehyde dehydrogenase (malonic semialdehyde) (MMSAD3), EC 1.2.1.27
   CoA + 3-oxopropanoate + NAD+ => Acetyl-CoA + CO2 + NADH  (cytosol)
   Genes: ABNIH11_RS37000 or ABNIH11_RS28600

36. 3-oxoacid CoA-transferase (Succinyl-CoA: acetoacetate) (OCOAT1), EC 2.8.3.5
   Acetoacetate + Succinyl-CoA => Acetoacetyl-CoA + Succinate  (cytosol)